A KEGG organism pathway
Organism: Yersinia enterocolitica subsp. palearctica Y11 (serotype:0:3) (Prokaryotes > Bacteria > Enterobacteria > Yersinia)
Projected from a reference pathway through KEGG orthologs, so not all of it need apply to this organism.

## Genes
- Y11_38571: dihydrofolate reductase [K00287; EC 1.5.1.3]
- Y11_27811: 5-methyltetrahydrofolate--homocysteine methyltransferase [K00548; EC 2.1.1.13]
- Y11_40691: thymidylate synthase [K00560; EC 2.1.1.45]
- Y11_42631: serine hydroxymethyltransferase [K00600; EC 2.1.2.1]
- Y11_39831: 5-formyltetrahydrofolate cyclo-ligase [K01934; EC 6.3.3.2]

The pathway described above: Folate transport and metabolism - Yersinia enterocolitica subsp. palearctica Y11 (serotype:0:3)
KEGG pathway yey04981
Class: Organismal Systems > Digestive system
